Transport, extracellular in Mus musculus (part 6 of 39)
Subsystem of Post-synaptic neuron GSMM (SchroederLabWSU/ecMMU1868-TPS), a genome-scale metabolic model of Mus musculus. It holds 6163 reactions and 291 genes.

671. Y+LAT2 Utilized transport
   L-Citrulline [cytoplasm] + L-Leucine [extracellular] + Sodium [extracellular] + 0.242431 prot_A0A1D5RMA4 [cytoplasm] => L-Citrulline [extracellular] + L-Leucine [cytoplasm] + Sodium [cytoplasm]
   Genes: Slc7a6
   MetaNetX MNXR105872

672. Amino Acid-Polyamine-Organocation (APC) TCDB:2.A.3.8.15
   L-Citrulline [extracellular] + 0.106384 prot_F7AUJ6 [cytoplasm] + L-Valine [cytoplasm] => L-Citrulline [cytoplasm] + L-Valine [extracellular]
   Genes: Slc7a9
   MetaNetX MNXR105977

673. Y+LAT2 Utilized transport
   L-Citrulline [cytoplasm] + Sodium [extracellular] + L-Proline [extracellular] + 0.242431 prot_A0A1D5RMA4 [cytoplasm] => L-Citrulline [extracellular] + Sodium [cytoplasm] + L-Proline [cytoplasm]
   Genes: Slc7a6
   MetaNetX MNXR105877

674. Amino Acid-Polyamine-Organocation (APC) TCDB:2.A.3.8.15
   L-Citrulline [extracellular] + 0.106384 prot_F7AUJ6 [cytoplasm] + L-Threonine [cytoplasm] => L-Citrulline [cytoplasm] + L-Threonine [extracellular]
   Genes: Slc7a9
   MetaNetX MNXR105978

675. Y+LAT2 Utilized transport
   L-Asparagine [extracellular] + L-Citrulline [cytoplasm] + Sodium [extracellular] + 0.242431 prot_A0A1D5RMA4 [cytoplasm] => L-Asparagine [cytoplasm] + L-Citrulline [extracellular] + Sodium [cytoplasm]
   Genes: Slc7a6
   MetaNetX MNXR105882

676. Amino Acid-Polyamine-Organocation (APC) TCDB:2.A.3.8.15
   L-Citrulline [extracellular] + L-Homoserine [cytoplasm] + 0.106384 prot_F7AUJ6 [cytoplasm] => L-Citrulline [cytoplasm] + L-Homoserine [extracellular]
   Genes: Slc7a9
   MetaNetX MNXR105979

677. Y+LAT2 Utilized transport
   L-Citrulline [cytoplasm] + Sodium [extracellular] + 0.242431 prot_A0A1D5RMA4 [cytoplasm] + L-Valine [extracellular] => L-Citrulline [extracellular] + Sodium [cytoplasm] + L-Valine [cytoplasm]
   Genes: Slc7a6
   MetaNetX MNXR105887

678. Amino Acid-Polyamine-Organocation (APC) TCDB:2.A.3.8.15
   L-Citrulline [extracellular] + L-Isoleucine [cytoplasm] + 0.106384 prot_F7AUJ6 [cytoplasm] => L-Citrulline [cytoplasm] + L-Isoleucine [extracellular]
   Genes: Slc7a9
   MetaNetX MNXR105980

679. Y+LAT2 Utilized transport
   L-Citrulline [cytoplasm] + Sodium [extracellular] + 0.242431 prot_A0A1D5RMA4 [cytoplasm] + L-Threonine [extracellular] => L-Citrulline [extracellular] + Sodium [cytoplasm] + L-Threonine [cytoplasm]
   Genes: Slc7a6
   MetaNetX MNXR105892

680. L-threonine/L-glutamine Na-dependent exchange (Gln-L in)
   L-Glutamine [extracellular] + Sodium [extracellular] + 2.86207 prot_Q3UFR4 [cytoplasm] + L-Threonine [cytoplasm] => L-Glutamine [cytoplasm] + Sodium [cytoplasm] + L-Threonine [extracellular]
   Genes: Slc1a5
   MetaNetX MNXR100255

681. Glutamine transport (Na, H coupled) (reversible)
   L-Glutamine [cytoplasm] + Proton [extracellular] + 2 Sodium [cytoplasm] + 15.6035 prot_Q3U1J0 [cytoplasm] => L-Glutamine [extracellular] + Proton [cytoplasm] + 2 Sodium [extracellular]
   Genes: Slc38a5
   MetaNetX MNXR100263

682. L-serine/L-glutamine Na-dependent exchange (Gln-L in)
   L-Glutamine [extracellular] + Sodium [extracellular] + 2.86207 prot_Q3UFR4 [cytoplasm] + L-Serine [cytoplasm] => L-Glutamine [cytoplasm] + Sodium [cytoplasm] + L-Serine [extracellular]
   Genes: Slc1a5
   MetaNetX MNXR100251

683. Glutamine transport (Na, H coupled) (reversible)
   L-Glutamine [cytoplasm] + Proton [extracellular] + 2 Sodium [cytoplasm] + 4.18081 prot_Q9DCP2 [cytoplasm] => L-Glutamine [extracellular] + Proton [cytoplasm] + 2 Sodium [extracellular]
   Genes: Slc38a3
   MetaNetX MNXR100263

684. L-glutamine transport via diffusion
   L-Glutamine [extracellular] + 4.75103 prot_Q8BSM7 [cytoplasm] => L-Glutamine [cytoplasm]
   Genes: Slc43a1
   MetaNetX MNXR100259

685. L-glutamine transport via diffusion (reversible)
   L-Glutamine [cytoplasm] + 4.75103 prot_Q8BSM7 [cytoplasm] => L-Glutamine [extracellular]
   Genes: Slc43a1
   MetaNetX MNXR100259

686. L-glutamine reversible transport via sodium symport
   L-Glutamine [extracellular] + Sodium [extracellular] + 17.4101 prot_Q8K2P7 [cytoplasm] => L-Glutamine [cytoplasm] + Sodium [cytoplasm]
   Genes: Slc38a1
   MetaNetX MNXR100261

687. D-Serine/Glutamine reversible exchange
   L-Glutamine [cytoplasm] + 0.314525 prot_P10852 [cytoplasm] + 0.310276 prot_P63115 [cytoplasm] + D-Serine [extracellular] => L-Glutamine [extracellular] + D-Serine [cytoplasm]
   Genes: Slc7a10 and Slc3a2
   MetaNetX MNXR104336

688. L-glutamine reversible transport via sodium symport
   L-Glutamine [extracellular] + Sodium [extracellular] + 4.20822 prot_Q9JMA9 [cytoplasm] => L-Glutamine [cytoplasm] + Sodium [cytoplasm]
   Genes: Slc6a14
   MetaNetX MNXR100261

689. L-serine/L-glutamine Na-dependent exchange (Ser-L in)
   L-Glutamine [cytoplasm] + Sodium [extracellular] + 2.86207 prot_Q3UFR4 [cytoplasm] + L-Serine [extracellular] => L-Glutamine [extracellular] + Sodium [cytoplasm] + L-Serine [cytoplasm]
   Genes: Slc1a5
   MetaNetX MNXR104340

690. L-glutamine reversible transport via sodium symport
   L-Glutamine [extracellular] + Sodium [extracellular] + 5.27292 prot_Q8CFE6 [cytoplasm] => L-Glutamine [cytoplasm] + Sodium [cytoplasm]
   Genes: Slc38a2
   MetaNetX MNXR100261

691. L-Serine/Glutamine reversible exchange
   L-Glutamine [cytoplasm] + 0.314525 prot_P10852 [cytoplasm] + 0.310276 prot_P63115 [cytoplasm] + L-Serine [extracellular] => L-Glutamine [extracellular] + L-Serine [cytoplasm]
   Genes: Slc7a10 and Slc3a2
   MetaNetX MNXR104341

692. L-glutamine reversible transport via sodium symport
   L-Glutamine [extracellular] + Sodium [extracellular] + 0.00100051 prot_Q9CVZ0 [cytoplasm] => L-Glutamine [cytoplasm] + Sodium [cytoplasm]
   Genes: Slc38a4
   MetaNetX MNXR100261

693. L-threonine/L-glutamine Na-dependent exchange (Thr-L in)
   L-Glutamine [cytoplasm] + Sodium [extracellular] + 2.86207 prot_Q3UFR4 [cytoplasm] + L-Threonine [extracellular] => L-Glutamine [extracellular] + Sodium [cytoplasm] + L-Threonine [cytoplasm]
   Genes: Slc1a5
   MetaNetX MNXR104839

694. L-glutamine reversible transport via sodium symport
   L-Glutamine [extracellular] + Sodium [extracellular] + 0.658093 prot_Q3TRY2 [cytoplasm] + 0.271941 prot_Q9ESG4 [cytoplasm] => L-Glutamine [cytoplasm] + Sodium [cytoplasm]
   Genes: Slc6a19 and Cltrn
   MetaNetX MNXR100261

695. L-threonine/glycine reversible exchange
   L-Glutamine [cytoplasm] + 0.314525 prot_P10852 [cytoplasm] + 0.310276 prot_P63115 [cytoplasm] + L-Threonine [extracellular] => L-Glutamine [extracellular] + L-Threonine [cytoplasm]
   Genes: Slc7a10 and Slc3a2
   MetaNetX MNXR104840

696. L-glutamine reversible transport via sodium symport
   L-Glutamine [extracellular] + Sodium [extracellular] + 0.980094 prot_C7ECU2 [cytoplasm] + 0.658093 prot_Q3TRY2 [cytoplasm] => L-Glutamine [cytoplasm] + Sodium [cytoplasm]
   Genes: Slc6a19 and Ace2
   MetaNetX MNXR100261

697. Amino Acid-Polyamine-Organocation (APC) TCDB:2.A.3.8.1
   L-Glutamine [cytoplasm] + Glycine [extracellular] + 1.9724 prot_Q3UG45 [cytoplasm] => L-Glutamine [extracellular] + Glycine [cytoplasm]
   Genes: Slc7a5
   MetaNetX MNXR105505

698. Glutamine transport (Na, H coupled)
   L-Glutamine [extracellular] + Proton [cytoplasm] + 2 Sodium [extracellular] + 15.6035 prot_Q3U1J0 [cytoplasm] => L-Glutamine [cytoplasm] + Proton [extracellular] + 2 Sodium [cytoplasm]
   Genes: Slc38a5
   MetaNetX MNXR100263

699. Amino Acid-Polyamine-Organocation (APC) TCDB:2.A.3.8.1 (reversible)
   L-Glutamine [cytoplasm] + L-Methionine [extracellular] + 1.9724 prot_Q3UG45 [cytoplasm] => L-Glutamine [extracellular] + L-Methionine [cytoplasm]
   Genes: Slc7a5
   MetaNetX MNXR105529

700. Glutamine transport (Na, H coupled)
   L-Glutamine [extracellular] + Proton [cytoplasm] + 2 Sodium [extracellular] + 4.18081 prot_Q9DCP2 [cytoplasm] => L-Glutamine [cytoplasm] + Proton [extracellular] + 2 Sodium [cytoplasm]
   Genes: Slc38a3
   MetaNetX MNXR100263

701. Amino Acid-Polyamine-Organocation (APC) TCDB:2.A.3.8.1 (reversible)
   L-Glutamine [cytoplasm] + 1.9724 prot_Q3UG45 [cytoplasm] + L-Tryptophan [extracellular] => L-Glutamine [extracellular] + L-Tryptophan [cytoplasm]
   Genes: Slc7a5
   MetaNetX MNXR105530

702. D-Serine/Glutamine reversible exchange (reversible)
   L-Glutamine [extracellular] + 0.314525 prot_P10852 [cytoplasm] + 0.310276 prot_P63115 [cytoplasm] + D-Serine [cytoplasm] => L-Glutamine [cytoplasm] + D-Serine [extracellular]
   Genes: Slc7a10 and Slc3a2
   MetaNetX MNXR104336

703. Amino Acid-Polyamine-Organocation (APC) TCDB:2.A.3.8.1 (reversible)
   L-Glutamine [cytoplasm] + L-Phenylalanine [extracellular] + 1.9724 prot_Q3UG45 [cytoplasm] => L-Glutamine [extracellular] + L-Phenylalanine [cytoplasm]
   Genes: Slc7a5
   MetaNetX MNXR105531

704. L-Serine/Glutamine reversible exchange (reversible)
   L-Glutamine [extracellular] + 0.314525 prot_P10852 [cytoplasm] + 0.310276 prot_P63115 [cytoplasm] + L-Serine [cytoplasm] => L-Glutamine [cytoplasm] + L-Serine [extracellular]
   Genes: Slc7a10 and Slc3a2
   MetaNetX MNXR104341

705. Amino Acid-Polyamine-Organocation (APC) TCDB:2.A.3.8.1 (reversible)
   L-Glutamine [cytoplasm] + 1.9724 prot_Q3UG45 [cytoplasm] + L-Tyrosine [extracellular] => L-Glutamine [extracellular] + L-Tyrosine [cytoplasm]
   Genes: Slc7a5
   MetaNetX MNXR105532

706. L-threonine/glycine reversible exchange (reversible)
   L-Glutamine [extracellular] + 0.314525 prot_P10852 [cytoplasm] + 0.310276 prot_P63115 [cytoplasm] + L-Threonine [cytoplasm] => L-Glutamine [cytoplasm] + L-Threonine [extracellular]
   Genes: Slc7a10 and Slc3a2
   MetaNetX MNXR104840

707. Amino Acid-Polyamine-Organocation (APC) TCDB:2.A.3.8.1 (reversible)
   L-Glutamine [cytoplasm] + L-Leucine [extracellular] + 1.9724 prot_Q3UG45 [cytoplasm] => L-Glutamine [extracellular] + L-Leucine [cytoplasm]
   Genes: Slc7a5
   MetaNetX MNXR105533

708. Amino Acid-Polyamine-Organocation (APC) TCDB:2.A.3.8.1 (reversible)
   L-Glutamine [extracellular] + Glycine [cytoplasm] + 1.9724 prot_Q3UG45 [cytoplasm] => L-Glutamine [cytoplasm] + Glycine [extracellular]
   Genes: Slc7a5
   MetaNetX MNXR105505

709. Amino Acid-Polyamine-Organocation (APC) TCDB:2.A.3.8.1 (reversible)
   L-Glutamine [cytoplasm] + L-Proline [extracellular] + 1.22443 prot_Q3UG45 [cytoplasm] => L-Glutamine [extracellular] + L-Proline [cytoplasm]
   Genes: Slc7a5
   MetaNetX MNXR105534

710. Amino Acid-Polyamine-Organocation (APC) TCDB:2.A.3.8.1
   L-Glutamine [extracellular] + L-Methionine [cytoplasm] + 1.9724 prot_Q3UG45 [cytoplasm] => L-Glutamine [cytoplasm] + L-Methionine [extracellular]
   Genes: Slc7a5
   MetaNetX MNXR105529

711. Amino Acid-Polyamine-Organocation (APC) TCDB:2.A.3.8.1 (reversible)
   L-Glutamine [cytoplasm] + 1.9724 prot_Q3UG45 [cytoplasm] + L-Valine [extracellular] => L-Glutamine [extracellular] + L-Valine [cytoplasm]
   Genes: Slc7a5
   MetaNetX MNXR105536

712. Amino Acid-Polyamine-Organocation (APC) TCDB:2.A.3.8.1
   L-Glutamine [extracellular] + 1.9724 prot_Q3UG45 [cytoplasm] + L-Tryptophan [cytoplasm] => L-Glutamine [cytoplasm] + L-Tryptophan [extracellular]
   Genes: Slc7a5
   MetaNetX MNXR105530

713. Amino Acid-Polyamine-Organocation (APC) TCDB:2.A.3.8.1 (reversible)
   L-Glutamine [cytoplasm] + L-Homoserine [extracellular] + 1.9724 prot_Q3UG45 [cytoplasm] => L-Glutamine [extracellular] + L-Homoserine [cytoplasm]
   Genes: Slc7a5
   MetaNetX MNXR105537

714. Amino Acid-Polyamine-Organocation (APC) TCDB:2.A.3.8.1
   L-Glutamine [extracellular] + L-Phenylalanine [cytoplasm] + 1.9724 prot_Q3UG45 [cytoplasm] => L-Glutamine [cytoplasm] + L-Phenylalanine [extracellular]
   Genes: Slc7a5
   MetaNetX MNXR105531

715. Amino Acid-Polyamine-Organocation (APC) TCDB:2.A.3.8.1 (reversible)
   L-Glutamine [cytoplasm] + L-Isoleucine [extracellular] + 1.9724 prot_Q3UG45 [cytoplasm] => L-Glutamine [extracellular] + L-Isoleucine [cytoplasm]
   Genes: Slc7a5
   MetaNetX MNXR105538

716. Amino Acid-Polyamine-Organocation (APC) TCDB:2.A.3.8.1
   L-Glutamine [extracellular] + 1.9724 prot_Q3UG45 [cytoplasm] + L-Tyrosine [cytoplasm] => L-Glutamine [cytoplasm] + L-Tyrosine [extracellular]
   Genes: Slc7a5
   MetaNetX MNXR105532

717. Y+LAT2 Utilized transport
   L-Glutamine [cytoplasm] + Glycine [extracellular] + Sodium [extracellular] + 0.274191 prot_A0A1D5RMA4 [cytoplasm] => L-Glutamine [extracellular] + Glycine [cytoplasm] + Sodium [cytoplasm]
   Genes: Slc7a6
   MetaNetX MNXR105615

718. Amino Acid-Polyamine-Organocation (APC) TCDB:2.A.3.8.1
   L-Glutamine [extracellular] + L-Leucine [cytoplasm] + 1.9724 prot_Q3UG45 [cytoplasm] => L-Glutamine [cytoplasm] + L-Leucine [extracellular]
   Genes: Slc7a5
   MetaNetX MNXR105533

719. Y+LAT2 Utilized transport
   L-Glutamine [cytoplasm] + L-Methionine [extracellular] + Sodium [extracellular] + 0.274191 prot_A0A1D5RMA4 [cytoplasm] => L-Glutamine [extracellular] + L-Methionine [cytoplasm] + Sodium [cytoplasm]
   Genes: Slc7a6
   MetaNetX MNXR105661

720. Amino Acid-Polyamine-Organocation (APC) TCDB:2.A.3.8.1
   L-Glutamine [extracellular] + L-Proline [cytoplasm] + 1.22443 prot_Q3UG45 [cytoplasm] => L-Glutamine [cytoplasm] + L-Proline [extracellular]
   Genes: Slc7a5
   MetaNetX MNXR105534

721. Y+LAT2 Utilized transport
   L-Glutamine [cytoplasm] + Sodium [extracellular] + 0.274191 prot_A0A1D5RMA4 [cytoplasm] + L-Tryptophan [extracellular] => L-Glutamine [extracellular] + Sodium [cytoplasm] + L-Tryptophan [cytoplasm]
   Genes: Slc7a6
   MetaNetX MNXR105676

722. Amino Acid-Polyamine-Organocation (APC) TCDB:2.A.3.8.1
   L-Glutamine [extracellular] + 1.9724 prot_Q3UG45 [cytoplasm] + L-Valine [cytoplasm] => L-Glutamine [cytoplasm] + L-Valine [extracellular]
   Genes: Slc7a5
   MetaNetX MNXR105536

723. Y+LAT2 Utilized transport
   L-Glutamine [cytoplasm] + Sodium [extracellular] + L-Phenylalanine [extracellular] + 0.205266 prot_A0A1D5RMA4 [cytoplasm] => L-Glutamine [extracellular] + Sodium [cytoplasm] + L-Phenylalanine [cytoplasm]
   Genes: Slc7a6
   MetaNetX MNXR105691

724. Amino Acid-Polyamine-Organocation (APC) TCDB:2.A.3.8.1
   L-Glutamine [extracellular] + L-Homoserine [cytoplasm] + 1.9724 prot_Q3UG45 [cytoplasm] => L-Glutamine [cytoplasm] + L-Homoserine [extracellular]
   Genes: Slc7a5
   MetaNetX MNXR105537

725. Y+LAT2 Utilized transport
   L-Glutamine [cytoplasm] + Sodium [extracellular] + 0.249061 prot_A0A1D5RMA4 [cytoplasm] + L-Tyrosine [extracellular] => L-Glutamine [extracellular] + Sodium [cytoplasm] + L-Tyrosine [cytoplasm]
   Genes: Slc7a6
   MetaNetX MNXR105706

726. Amino Acid-Polyamine-Organocation (APC) TCDB:2.A.3.8.1
   L-Glutamine [extracellular] + L-Isoleucine [cytoplasm] + 1.9724 prot_Q3UG45 [cytoplasm] => L-Glutamine [cytoplasm] + L-Isoleucine [extracellular]
   Genes: Slc7a5
   MetaNetX MNXR105538

727. Y+LAT2 Utilized transport
   L-Glutamine [cytoplasm] + L-Leucine [extracellular] + Sodium [extracellular] + 0.274191 prot_A0A1D5RMA4 [cytoplasm] => L-Glutamine [extracellular] + L-Leucine [cytoplasm] + Sodium [cytoplasm]
   Genes: Slc7a6
   MetaNetX MNXR105731

728. Y+LAT2 Utilized transport
   L-Glutamine [extracellular] + Glycine [cytoplasm] + Sodium [extracellular] + 0.274191 prot_A0A1D5RMA4 [cytoplasm] => L-Glutamine [cytoplasm] + Glycine [extracellular] + Sodium [cytoplasm]
   Genes: Slc7a6
   MetaNetX MNXR105639

729. Y+LAT2 Utilized transport
   L-Glutamine [cytoplasm] + Sodium [extracellular] + L-Proline [extracellular] + 0.274191 prot_A0A1D5RMA4 [cytoplasm] => L-Glutamine [extracellular] + Sodium [cytoplasm] + L-Proline [cytoplasm]
   Genes: Slc7a6
   MetaNetX MNXR105746

730. Y+LAT2 Utilized transport
   L-Glutamine [extracellular] + L-Methionine [cytoplasm] + Sodium [extracellular] + 0.274191 prot_A0A1D5RMA4 [cytoplasm] => L-Glutamine [cytoplasm] + L-Methionine [extracellular] + Sodium [cytoplasm]
   Genes: Slc7a6
   MetaNetX MNXR105640

731. Y+LAT2 Utilized transport
   L-Glutamine [cytoplasm] + Sodium [extracellular] + 0.274191 prot_A0A1D5RMA4 [cytoplasm] + L-Valine [extracellular] => L-Glutamine [extracellular] + Sodium [cytoplasm] + L-Valine [cytoplasm]
   Genes: Slc7a6
   MetaNetX MNXR105771

732. Y+LAT2 Utilized transport
   L-Glutamine [extracellular] + Sodium [extracellular] + 0.274191 prot_A0A1D5RMA4 [cytoplasm] + L-Tryptophan [cytoplasm] => L-Glutamine [cytoplasm] + Sodium [cytoplasm] + L-Tryptophan [extracellular]
   Genes: Slc7a6
   MetaNetX MNXR105641

733. Y+LAT2 Utilized transport
   L-Glutamine [cytoplasm] + L-Homoserine [extracellular] + Sodium [extracellular] + 0.274191 prot_A0A1D5RMA4 [cytoplasm] => L-Glutamine [extracellular] + L-Homoserine [cytoplasm] + Sodium [cytoplasm]
   Genes: Slc7a6
   MetaNetX MNXR105796

734. Y+LAT2 Utilized transport
   L-Glutamine [extracellular] + Sodium [extracellular] + L-Phenylalanine [cytoplasm] + 0.205266 prot_A0A1D5RMA4 [cytoplasm] => L-Glutamine [cytoplasm] + Sodium [cytoplasm] + L-Phenylalanine [extracellular]
   Genes: Slc7a6
   MetaNetX MNXR105642

735. Y+LAT2 Utilized transport
   L-Glutamine [cytoplasm] + L-Isoleucine [extracellular] + Sodium [extracellular] + 0.274191 prot_A0A1D5RMA4 [cytoplasm] => L-Glutamine [extracellular] + L-Isoleucine [cytoplasm] + Sodium [cytoplasm]
   Genes: Slc7a6
   MetaNetX MNXR105811

736. Y+LAT2 Utilized transport
   L-Glutamine [extracellular] + Sodium [extracellular] + 0.249061 prot_A0A1D5RMA4 [cytoplasm] + L-Tyrosine [cytoplasm] => L-Glutamine [cytoplasm] + Sodium [cytoplasm] + L-Tyrosine [extracellular]
   Genes: Slc7a6
   MetaNetX MNXR105643

737. Amino Acid-Polyamine-Organocation (APC) TCDB:2.A.3.8.15
   L-Glutamine [cytoplasm] + L-Lysine [extracellular] + 0.0868611 prot_F7AUJ6 [cytoplasm] => L-Glutamine [extracellular] + L-Lysine [cytoplasm]
   Genes: Slc7a9
   MetaNetX MNXR105905

738. Y+LAT2 Utilized transport
   L-Glutamine [extracellular] + L-Leucine [cytoplasm] + Sodium [extracellular] + 0.274191 prot_A0A1D5RMA4 [cytoplasm] => L-Glutamine [cytoplasm] + L-Leucine [extracellular] + Sodium [cytoplasm]
   Genes: Slc7a6
   MetaNetX MNXR105644

739. Amino Acid-Polyamine-Organocation (APC) TCDB:2.A.3.8.15
   L-Glutamine [cytoplasm] + Ornithine [extracellular] + 0.0868611 prot_F7AUJ6 [cytoplasm] => L-Glutamine [extracellular] + Ornithine [cytoplasm]
   Genes: Slc7a9
   MetaNetX MNXR105936

740. Y+LAT2 Utilized transport
   L-Glutamine [extracellular] + Sodium [extracellular] + L-Proline [cytoplasm] + 0.274191 prot_A0A1D5RMA4 [cytoplasm] => L-Glutamine [cytoplasm] + Sodium [cytoplasm] + L-Proline [extracellular]
   Genes: Slc7a6
   MetaNetX MNXR105645

741. Amino Acid-Polyamine-Organocation (APC) TCDB:2.A.3.8.15
   L-Glutamine [cytoplasm] + L-Histidine [extracellular] + 0.0868611 prot_F7AUJ6 [cytoplasm] => L-Glutamine [extracellular] + L-Histidine [cytoplasm]
   Genes: Slc7a9
   MetaNetX MNXR105951

742. Y+LAT2 Utilized transport
   L-Glutamine [extracellular] + Sodium [extracellular] + 0.274191 prot_A0A1D5RMA4 [cytoplasm] + L-Valine [cytoplasm] => L-Glutamine [cytoplasm] + Sodium [cytoplasm] + L-Valine [extracellular]
   Genes: Slc7a6
   MetaNetX MNXR105646

743. Valine Transport by B0At3
   Chloride [extracellular] + Sodium [extracellular] + 1.02933 prot_O88576 [cytoplasm] + 0.372753 prot_Q9ESG4 [cytoplasm] + L-Valine [extracellular] => Chloride [cytoplasm] + Sodium [cytoplasm] + L-Valine [cytoplasm]
   Genes: Slc6a18 and Cltrn

744. Transport of L-Valine by LAT1 in association with 4F2hc, across the apical surface of the memebranes and Amino Acid-Polyamine-Organocation (APC) TCDB:2.A.3.8.1 (reversible)
   L-Leucine [extracellular] + 0.954235 prot_P10852 [cytoplasm] + 0.774992 prot_Q3UG45 [cytoplasm] + L-Valine [cytoplasm] => L-Leucine [cytoplasm] + L-Valine [extracellular]
   Genes: Slc7a5 and Slc3a2
   MetaNetX MNXR105184

745. Transport of 3,4-Dihydroxy-L-phenylalanine by LAT1 in association with 4F2hc, across the apical surface of the memebranes.
   L-Dopa [extracellular] + L-Leucine [cytoplasm] + 0.954235 prot_P10852 [cytoplasm] + 0.774992 prot_Q3UG45 [cytoplasm] => L-Dopa [cytoplasm] + L-Leucine [extracellular]
   Genes: Slc7a5 and Slc3a2
   MetaNetX MNXR94837

746. 3,4-Dihydroxy-L-phenylalanine transport (reversible)
   L-Dopa [cytoplasm] + 3.79912 prot_Q3U9N9 [cytoplasm] => L-Dopa [extracellular]
   Genes: Slc16a10
   MetaNetX MNXR94838

747. 3,4-Dihydroxy-L-phenylalanine transport
   L-Dopa [extracellular] + 3.79912 prot_Q3U9N9 [cytoplasm] => L-Dopa [cytoplasm]
   Genes: Slc16a10
   MetaNetX MNXR94838

748. Transport of Methyl-Histidine by System L Transport (Lat1) (reversible)
   3-Methylhistidine [cytoplasm] + L-Leucine [extracellular] => 3-Methylhistidine [extracellular] + L-Leucine [cytoplasm]

749. Transport of Methyl-Histidine by System N Transport (reversible)
   3-Methylhistidine [extracellular] + Sodium [extracellular] => 3-Methylhistidine [cytoplasm] + Sodium [cytoplasm]

750. Transport of Methyl-Histidine by System N Transport
   3-Methylhistidine [cytoplasm] + Sodium [cytoplasm] => 3-Methylhistidine [extracellular] + Sodium [extracellular]

751. Transport of Methyl-Histidine by System L Transport (Lat1)
   3-Methylhistidine [extracellular] + L-Leucine [cytoplasm] => 3-Methylhistidine [cytoplasm] + L-Leucine [extracellular]

752. Transport of Methyl-Histidine by System L Transport (Lat2) (reversible)
   3-Methylhistidine [cytoplasm] + L-Phenylalanine [extracellular] => 3-Methylhistidine [extracellular] + L-Phenylalanine [cytoplasm]

753. Transport of Methyl-Histidine by System L Transport (Lat2)
   3-Methylhistidine [extracellular] + L-Phenylalanine [cytoplasm] => 3-Methylhistidine [cytoplasm] + L-Phenylalanine [extracellular]

754. Transport of L-Isoleucine into the cell and efflux of L-Phenylalanine out of the cell by LAT2 on the basolateral surfaces of kidney and intestine and Amino Acid-Polyamine-Organocation (APC) TCDB:2.A.3.8.1 (reversible)
   L-Isoleucine [cytoplasm] + L-Phenylalanine [extracellular] + 8.96439 prot_Q9QXW9 [cytoplasm] => L-Isoleucine [extracellular] + L-Phenylalanine [cytoplasm]
   Genes: Slc7a8
   MetaNetX MNXR100819

755. Transport of L-Isoleucine into the intestinal cells by ATB0 transporter
   Chloride [extracellular] + L-Isoleucine [extracellular] + 2 Sodium [extracellular] + 7.44547 prot_Q9JMA9 [cytoplasm] => Chloride [cytoplasm] + L-Isoleucine [cytoplasm] + 2 Sodium [cytoplasm]
   Genes: Slc6a14
   MetaNetX MNXR100815

756. Transport of L-Isoleucine by LAT1 in association with 4F2hc, across the apical surface of the memebranes and Amino Acid-Polyamine-Organocation (APC) TCDB:2.A.3.8.1 (reversible)
   L-Isoleucine [cytoplasm] + L-Leucine [extracellular] + 0.954235 prot_P10852 [cytoplasm] + 0.774992 prot_Q3UG45 [cytoplasm] => L-Isoleucine [extracellular] + L-Leucine [cytoplasm]
   Genes: Slc7a5 and Slc3a2
   MetaNetX MNXR100817

757. Iso-Leucine Transport by B0At3
   Chloride [extracellular] + L-Isoleucine [extracellular] + Sodium [extracellular] + 1.18052 prot_O88576 [cytoplasm] + 0.427505 prot_Q9ESG4 [cytoplasm] => Chloride [cytoplasm] + L-Isoleucine [cytoplasm] + Sodium [cytoplasm]
   Genes: Slc6a18 and Cltrn

758. L-isoleucine transport via diffusion (extracellular to cytosol) (reversible)
   L-Isoleucine [cytoplasm] + 11.5239 prot_Q8BSM7 [cytoplasm] => L-Isoleucine [extracellular]
   Genes: Slc43a1
   MetaNetX MNXR100824

759. Transport of L-Isoleucine by LAT1 in association with 4F2hc, across the apical surface of the memebranes and Amino Acid-Polyamine-Organocation (APC) TCDB:2.A.3.8.1
   L-Isoleucine [extracellular] + L-Leucine [cytoplasm] + 0.954235 prot_P10852 [cytoplasm] + 0.774992 prot_Q3UG45 [cytoplasm] => L-Isoleucine [cytoplasm] + L-Leucine [extracellular]
   Genes: Slc7a5 and Slc3a2
   MetaNetX MNXR100817

760. L-isoleucine transport via diffusion (extracellular to cytosol) (reversible)
   L-Isoleucine [cytoplasm] + 744.776 prot_Q5ND23 [cytoplasm] => L-Isoleucine [extracellular]
   Genes: Slc43a2
   MetaNetX MNXR100824

761. Transport of L-Isoleucine into the cell and efflux of L-Phenylalanine out of the cell by LAT2 on the basolateral surfaces of kidney and intestine and Amino Acid-Polyamine-Organocation (APC) TCDB:2.A.3.8.1
   L-Isoleucine [extracellular] + L-Phenylalanine [cytoplasm] + 8.96439 prot_Q9QXW9 [cytoplasm] => L-Isoleucine [cytoplasm] + L-Phenylalanine [extracellular]
   Genes: Slc7a8
   MetaNetX MNXR100819

762. Amino Acid-Polyamine-Organocation (APC) TCDB:2.A.3.8.1
   Glycine [extracellular] + L-Isoleucine [cytoplasm] + 79.044 prot_Q3UG45 [cytoplasm] => Glycine [cytoplasm] + L-Isoleucine [extracellular]
   Genes: Slc7a5
   MetaNetX MNXR105515

763. Hydrolysis of glycylycine for uptake (reversible)
   2 Glycine + 3.28651 prot_Q3TMU4 => Glycyl-Glycine + Water  (cytoplasm)
   Genes: Cndp1
   MetaNetX MNXR100345

764. Hydrolysis of glycylycine for uptake
   Glycyl-Glycine + Water + 0.36674 prot_Q3TMU4 => 2 Glycine  (cytoplasm)
   Genes: Cndp1
   MetaNetX MNXR100345

765. Hydrolysis of glycylycine for uptake (reversible)
   2 Glycine + 0.000113497 prot_A0A494B9S3 => Glycyl-Glycine + Water  (cytoplasm)
   Genes: Cndp2
   MetaNetX MNXR100345

766. Hydrolysis of glycylycine for uptake
   Glycyl-Glycine + Water + 0.000113497 prot_A0A494B9S3 => 2 Glycine  (cytoplasm)
   Genes: Cndp2
   MetaNetX MNXR100345

767. Hydrolysis of Glycylleucine in the small intestine for cellular uptake (reversible), EC 3.4.11.2
   Glycine + L-Leucine + 0.00422798 prot_A0A1D5RM32 => Glycylleucine + Water  (cytoplasm)
   Genes: Dpep1
   MetaNetX MNXR100349

768. Hydrolysis of Glycylleucine in the small intestine for cellular uptake, EC 3.4.11.2
   Glycylleucine + Water + 0.00422798 prot_A0A1D5RM32 => Glycine + L-Leucine  (cytoplasm)
   Genes: Dpep1
   MetaNetX MNXR100349

769. Hydrolysis of Glycylleucine in the small intestine for cellular uptake (reversible), EC 3.4.11.2
   Glycine + L-Leucine + 0.000113497 prot_A0A494B9S3 => Glycylleucine + Water  (cytoplasm)
   Genes: Cndp2
   MetaNetX MNXR100349

770. Hydrolysis of Glycylleucine in the small intestine for cellular uptake, EC 3.4.11.2
   Glycylleucine + Water + 0.000113497 prot_A0A494B9S3 => Glycine + L-Leucine  (cytoplasm)
   Genes: Cndp2
   MetaNetX MNXR100349

771. Hydrolysis of Prolylglycine in the small intestine for cellular uptake (reversible), EC 3.4.13.18
   Glycine + L-Proline + 0.00800589 prot_G3UXC5 => Glycylproline + Water  (cytoplasm)
   Genes: Pepd
   Rhea 36459, 36460; MetaNetX MNXR100360

772. Hydrolysis of Prolylglycine in the small intestine for cellular uptake, EC 3.4.13.18
   Glycylproline + Water + 0.0141549 prot_G3UXC5 => Glycine + L-Proline  (cytoplasm)
   Genes: Pepd
   Rhea 36459, 36460; MetaNetX MNXR100360

773. Hydrolysis of glycylsarcosine for uptake (reversible)
   Glycine + 0.023797 prot_A0A1B0GRZ6 + Sarcosine => Glycylsarcosine + Water  (cytoplasm)
   Genes: Tpp1
   MetaNetX MNXR100361

774. Hydrolysis of glycylsarcosine for uptake
   Glycylsarcosine + Water + 0.0242935 prot_A0A1B0GRZ6 => Glycine + Sarcosine  (cytoplasm)
   Genes: Tpp1
   MetaNetX MNXR100361

775. Transport of Glycine into the cell coupled with co-transport with Sodium and counter transport with proton by SNAT5 transporter. (reversible)
   Glycine [cytoplasm] + Proton [extracellular] + Sodium [cytoplasm] + 52.2554 prot_Q3U1J0 [cytoplasm] => Glycine [extracellular] + Proton [cytoplasm] + Sodium [extracellular]
   Genes: Slc38a5
   MetaNetX MNXR100363

776. Transport of Glycine into the cell coupled with co-transport with Sodium and counter transport with proton by SNAT5 transporter.
   Glycine [extracellular] + Proton [cytoplasm] + Sodium [extracellular] + 52.2554 prot_Q3U1J0 [cytoplasm] => Glycine [cytoplasm] + Proton [extracellular] + Sodium [cytoplasm]
   Genes: Slc38a5
   MetaNetX MNXR100363

777. Secretion of Glycine  via Secretory Vesicle (ATP Driven)
   Adenosine Triphosphate [cytoplasm] + Glycine [cytoplasm] + Water [cytoplasm] + 3.33253 prot_O35633 [cytoplasm] => Adenosine Diphosphate [cytoplasm] + Glycine [extracellular] + Proton [cytoplasm] + Orthophosphate [cytoplasm]
   Genes: Slc32a1

778. Glycine reversible transport via proton symport
   Glycine [extracellular] + Proton [extracellular] + 47.919 prot_Q8BHK3 [cytoplasm] => Glycine [cytoplasm] + Proton [cytoplasm]
   Genes: Slc36a2
   Rhea 28899, 28900; MetaNetX MNXR100368

779. Glycine reversible transport via proton symport (reversible)
   Glycine [cytoplasm] + Proton [cytoplasm] + 47.919 prot_Q8BHK3 [cytoplasm] => Glycine [extracellular] + Proton [extracellular]
   Genes: Slc36a2
   Rhea 28899, 28900; MetaNetX MNXR100368

780. Glycine reversible transport via proton symport
   Glycine [extracellular] + Proton [extracellular] + 35.5982 prot_Q8K4D3 [cytoplasm] => Glycine [cytoplasm] + Proton [cytoplasm]
   Genes: Slc36a1
   Rhea 28899, 28900; MetaNetX MNXR100368

781. Glycine reversible transport via proton symport (reversible)
   Glycine [cytoplasm] + Proton [cytoplasm] + 35.5982 prot_Q8K4D3 [cytoplasm] => Glycine [extracellular] + Proton [extracellular]
   Genes: Slc36a1
   Rhea 28899, 28900; MetaNetX MNXR100368

782. Glycine transport via sodium symport
   Glycine [extracellular] + Sodium [extracellular] + 31.4128 prot_Q8K2P7 [cytoplasm] => Glycine [cytoplasm] + Sodium [cytoplasm]
   Genes: Slc38a1
   MetaNetX MNXR100351

783. Hydrolysis of leucylglycine (reversible), EC 3.4.11.1
   Glycine + L-Leucine + 0.910841 prot_standard => Water + Leucyl-Glycine  (cytoplasm)
   MetaNetX MNXR101042

784. Hydrolysis of leucylglycine, EC 3.4.11.1
   Water + Leucyl-Glycine + 0.910841 prot_standard => Glycine + L-Leucine  (cytoplasm)
   MetaNetX MNXR101042

785. D-Serine/Glycine reversible exchange
   Glycine [cytoplasm] + 1.4778 prot_P10852 [cytoplasm] + 1.45784 prot_P63115 [cytoplasm] + D-Serine [extracellular] => Glycine [extracellular] + D-Serine [cytoplasm]
   Genes: Slc7a10 and Slc3a2
   MetaNetX MNXR104337

786. Glycine transport via sodium symport
   Glycine [extracellular] + Sodium [extracellular] + 7.7209 prot_Q9JMA9 [cytoplasm] => Glycine [cytoplasm] + Sodium [cytoplasm]
   Genes: Slc6a14
   MetaNetX MNXR100351

787. L-Serine/Glycine reversible exchange
   Glycine [cytoplasm] + 1.4778 prot_P10852 [cytoplasm] + 1.45784 prot_P63115 [cytoplasm] + L-Serine [extracellular] => Glycine [extracellular] + L-Serine [cytoplasm]
   Genes: Slc7a10 and Slc3a2
   MetaNetX MNXR104342

788. Glycine transport via sodium symport
   Glycine [extracellular] + Sodium [extracellular] + 10.5759 prot_Q8CFE6 [cytoplasm] => Glycine [cytoplasm] + Sodium [cytoplasm]
   Genes: Slc38a2
   MetaNetX MNXR100351

789. L-threonine/glycine reversible exchange
   Glycine [cytoplasm] + 0.900177 prot_P10852 [cytoplasm] + 0.888018 prot_P63115 [cytoplasm] + L-Threonine [extracellular] => Glycine [extracellular] + L-Threonine [cytoplasm]
   Genes: Slc7a10 and Slc3a2
   MetaNetX MNXR104841

790. Glycine transport via sodium symport
   Glycine [extracellular] + Sodium [extracellular] + 0.00917 prot_Q9CVZ0 [cytoplasm] => Glycine [cytoplasm] + Sodium [cytoplasm]
   Genes: Slc38a4
   MetaNetX MNXR100351

791. Amino Acid-Polyamine-Organocation (APC) TCDB:2.A.3.8.1 (reversible)
   Glycine [cytoplasm] + L-Methionine [extracellular] + 9.14773 prot_Q3UG45 [cytoplasm] => Glycine [extracellular] + L-Methionine [cytoplasm]
   Genes: Slc7a5
   MetaNetX MNXR105506

792. Glycine transport via sodium symport
   Glycine [extracellular] + Sodium [extracellular] + 5.26246 prot_Q3TRY2 [cytoplasm] + 2.17458 prot_Q9ESG4 [cytoplasm] => Glycine [cytoplasm] + Sodium [cytoplasm]
   Genes: Slc6a19 and Cltrn
   MetaNetX MNXR100351

793. Amino Acid-Polyamine-Organocation (APC) TCDB:2.A.3.8.1 (reversible)
   Glycine [cytoplasm] + 55.5778 prot_Q3UG45 [cytoplasm] + L-Tryptophan [extracellular] => Glycine [extracellular] + L-Tryptophan [cytoplasm]
   Genes: Slc7a5
   MetaNetX MNXR105507

794. Glycine transport via sodium symport
   Glycine [extracellular] + Sodium [extracellular] + 7.83735 prot_C7ECU2 [cytoplasm] + 5.26246 prot_Q3TRY2 [cytoplasm] => Glycine [cytoplasm] + Sodium [cytoplasm]
   Genes: Slc6a19 and Ace2
   MetaNetX MNXR100351

795. Amino Acid-Polyamine-Organocation (APC) TCDB:2.A.3.8.1 (reversible)
   Glycine [cytoplasm] + L-Phenylalanine [extracellular] + 3.7228 prot_Q3UG45 [cytoplasm] => Glycine [extracellular] + L-Phenylalanine [cytoplasm]
   Genes: Slc7a5
   MetaNetX MNXR105508

796. GLYt7 LPAREN 211 RPAREN r
   Chloride [extracellular] + Glycine [extracellular] + 2 Sodium [extracellular] + 0.184514 prot_E9Q036 [cytoplasm] => Chloride [cytoplasm] + Glycine [cytoplasm] + 2 Sodium [cytoplasm]
   Genes: Slc6a9
   MetaNetX MNXR100369

797. Amino Acid-Polyamine-Organocation (APC) TCDB:2.A.3.8.1 (reversible)
   Glycine [cytoplasm] + 13.2496 prot_Q3UG45 [cytoplasm] + L-Tyrosine [extracellular] => Glycine [extracellular] + L-Tyrosine [cytoplasm]
   Genes: Slc7a5
   MetaNetX MNXR105509

798. GLYt7 LPAREN 311 RPAREN r
   Chloride [extracellular] + Glycine [extracellular] + 3 Sodium [extracellular] + 31.622 prot_Q761V0 [cytoplasm] => Chloride [cytoplasm] + Glycine [cytoplasm] + 3 Sodium [cytoplasm]
   Genes: Slc6a5
   MetaNetX MNXR100370

799. Amino Acid-Polyamine-Organocation (APC) TCDB:2.A.3.8.1 (reversible)
   Glycine [cytoplasm] + L-Leucine [extracellular] + 8.63402 prot_Q3UG45 [cytoplasm] => Glycine [extracellular] + L-Leucine [cytoplasm]
   Genes: Slc7a5
   MetaNetX MNXR105510

800. D-Serine/Glycine reversible exchange (reversible)
   Glycine [extracellular] + 1.4778 prot_P10852 [cytoplasm] + 1.45784 prot_P63115 [cytoplasm] + D-Serine [cytoplasm] => Glycine [cytoplasm] + D-Serine [extracellular]
   Genes: Slc7a10 and Slc3a2
   MetaNetX MNXR104337

801. Amino Acid-Polyamine-Organocation (APC) TCDB:2.A.3.8.1 (reversible)
   Glycine [cytoplasm] + L-Proline [extracellular] + 1.22443 prot_Q3UG45 [cytoplasm] => Glycine [extracellular] + L-Proline [cytoplasm]
   Genes: Slc7a5
   MetaNetX MNXR105511

802. L-Serine/Glycine reversible exchange (reversible)
   Glycine [extracellular] + 1.4778 prot_P10852 [cytoplasm] + 1.45784 prot_P63115 [cytoplasm] + L-Serine [cytoplasm] => Glycine [cytoplasm] + L-Serine [extracellular]
   Genes: Slc7a10 and Slc3a2
   MetaNetX MNXR104342

803. Amino Acid-Polyamine-Organocation (APC) TCDB:2.A.3.8.1 (reversible)
   Glycine [cytoplasm] + 112.39 prot_Q3UG45 [cytoplasm] + L-Valine [extracellular] => Glycine [extracellular] + L-Valine [cytoplasm]
   Genes: Slc7a5
   MetaNetX MNXR105513

804. L-threonine/glycine reversible exchange (reversible)
   Glycine [extracellular] + 0.900177 prot_P10852 [cytoplasm] + 0.888018 prot_P63115 [cytoplasm] + L-Threonine [cytoplasm] => Glycine [cytoplasm] + L-Threonine [extracellular]
   Genes: Slc7a10 and Slc3a2
   MetaNetX MNXR104841

805. Amino Acid-Polyamine-Organocation (APC) TCDB:2.A.3.8.1 (reversible)
   Glycine [cytoplasm] + L-Homoserine [extracellular] + 69.7447 prot_Q3UG45 [cytoplasm] => Glycine [extracellular] + L-Homoserine [cytoplasm]
   Genes: Slc7a5
   MetaNetX MNXR105514

806. Amino Acid-Polyamine-Organocation (APC) TCDB:2.A.3.8.1
   Glycine [extracellular] + L-Methionine [cytoplasm] + 9.14773 prot_Q3UG45 [cytoplasm] => Glycine [cytoplasm] + L-Methionine [extracellular]
   Genes: Slc7a5
   MetaNetX MNXR105506

807. Amino Acid-Polyamine-Organocation (APC) TCDB:2.A.3.8.1 (reversible)
   Glycine [cytoplasm] + L-Isoleucine [extracellular] + 79.044 prot_Q3UG45 [cytoplasm] => Glycine [extracellular] + L-Isoleucine [cytoplasm]
   Genes: Slc7a5
   MetaNetX MNXR105515

808. Amino Acid-Polyamine-Organocation (APC) TCDB:2.A.3.8.1
   Glycine [extracellular] + 55.5778 prot_Q3UG45 [cytoplasm] + L-Tryptophan [cytoplasm] => Glycine [cytoplasm] + L-Tryptophan [extracellular]
   Genes: Slc7a5
   MetaNetX MNXR105507

809. Y+LAT2 Utilized transport
   Glycine [cytoplasm] + Sodium [extracellular] + 0.645374 prot_A0A1D5RMA4 [cytoplasm] + L-Serine [extracellular] => Glycine [extracellular] + Sodium [cytoplasm] + L-Serine [cytoplasm]
   Genes: Slc7a6
   MetaNetX MNXR105649

810. Amino Acid-Polyamine-Organocation (APC) TCDB:2.A.3.8.1
   Glycine [extracellular] + L-Phenylalanine [cytoplasm] + 3.7228 prot_Q3UG45 [cytoplasm] => Glycine [cytoplasm] + L-Phenylalanine [extracellular]
   Genes: Slc7a5
   MetaNetX MNXR105508

811. Y+LAT2 Utilized transport
   Glycine [cytoplasm] + L-Methionine [extracellular] + Sodium [extracellular] + 0.390777 prot_A0A1D5RMA4 [cytoplasm] => Glycine [extracellular] + L-Methionine [cytoplasm] + Sodium [cytoplasm]
   Genes: Slc7a6
   MetaNetX MNXR105659

812. Amino Acid-Polyamine-Organocation (APC) TCDB:2.A.3.8.1
   Glycine [extracellular] + 13.2496 prot_Q3UG45 [cytoplasm] + L-Tyrosine [cytoplasm] => Glycine [cytoplasm] + L-Tyrosine [extracellular]
   Genes: Slc7a5
   MetaNetX MNXR105509

813. Y+LAT2 Utilized transport
   Glycine [cytoplasm] + Sodium [extracellular] + 0.555858 prot_A0A1D5RMA4 [cytoplasm] + L-Tryptophan [extracellular] => Glycine [extracellular] + Sodium [cytoplasm] + L-Tryptophan [cytoplasm]
   Genes: Slc7a6
   MetaNetX MNXR105674

814. Amino Acid-Polyamine-Organocation (APC) TCDB:2.A.3.8.1
   Glycine [extracellular] + L-Leucine [cytoplasm] + 8.63402 prot_Q3UG45 [cytoplasm] => Glycine [cytoplasm] + L-Leucine [extracellular]
   Genes: Slc7a5
   MetaNetX MNXR105510

815. Y+LAT2 Utilized transport
   Glycine [cytoplasm] + Sodium [extracellular] + L-Phenylalanine [extracellular] + 0.205266 prot_A0A1D5RMA4 [cytoplasm] => Glycine [extracellular] + Sodium [cytoplasm] + L-Phenylalanine [cytoplasm]
   Genes: Slc7a6
   MetaNetX MNXR105689